Valine, leucine and isoleucine biosynthesis in an organism or community that the file does not name
Subsystem of Ochrobactrum_A_rhizosphaerae_MAG_01__testmultiplegenomes.RAST.fbamodel (TheMEMOLab/SalmonMicrobialGenomeAtlas_SMGA), a genome-scale metabolic model of an organism or community that the file does not name. It holds 12 reactions and 14 genes.
The model file names no subsystems; reactions are grouped by the subsystem or pathway that their identifiers have in BiGG, VMH, KEGG or MetaCyc, so a group may be only a fragment of its pathway.

- NADP + 2,3-Dihydroxy-3-methylvalerate <=> NADPH + H+ + (R)-3-Hydroxy-3-methyl-2-oxopentanoate in the cytosol_0. 2 3 Dihydroxy 3 methylpentanoate NADP plus oxidoreductase isomerizing (EC 1.1.1.86), encoded by Ochrobactrum_A_rhizosphaerae_MAG_01__testmultiplegenomes.RAST.CDS.3583.
- Pyruvate + L-Valine <=> L-Alanine + 3-Methyl-2-oxobutanoate in the cytosol_0. L-Valine:pyruvate aminotransferase (EC 2.6.1.66), encoded by Ochrobactrum_A_rhizosphaerae_MAG_01__testmultiplegenomes.RAST.CDS.2284.
- H2O + Acetyl-CoA + 3-Methyl-2-oxobutanoate => CoA + H+ + 2-Isopropylmalate in the cytosol_0. acetyl CoA 3 methyl 2 oxobutanoate C acetyltransferase thioester hydrolysing carboxymethyl forming (EC 2.3.3.13, 4.1.3.12), encoded by Ochrobactrum_A_rhizosphaerae_MAG_01__testmultiplegenomes.RAST.CDS.218 or Ochrobactrum_A_rhizosphaerae_MAG_01__testmultiplegenomes.RAST.CDS.1322.
- 2-Isopropylmalate <=> H2O + 2-Isopropylmaleate in the cytosol_0. 2-Isopropylmalate hydro-lyase (EC 4.2.1.33), encoded by Ochrobactrum_A_rhizosphaerae_MAG_01__testmultiplegenomes.RAST.CDS.4129 or (Ochrobactrum_A_rhizosphaerae_MAG_01__testmultiplegenomes.RAST.CDS.4129 and Ochrobactrum_A_rhizosphaerae_MAG_01__testmultiplegenomes.RAST.CDS.1461) or Ochrobactrum_A_rhizosphaerae_MAG_01__testmultiplegenomes.RAST.CDS.1461.
- 3-Isopropylmalate <=> H2O + 2-Isopropylmaleate in the cytosol_0. 3-Isopropylmalate hydro-lyase (EC 4.2.1.33), encoded by Ochrobactrum_A_rhizosphaerae_MAG_01__testmultiplegenomes.RAST.CDS.4129 or (Ochrobactrum_A_rhizosphaerae_MAG_01__testmultiplegenomes.RAST.CDS.1461 and Ochrobactrum_A_rhizosphaerae_MAG_01__testmultiplegenomes.RAST.CDS.4129) or Ochrobactrum_A_rhizosphaerae_MAG_01__testmultiplegenomes.RAST.CDS.1461.
- NAD + 3-Isopropylmalate <=> NADH + H+ + 2-isopropyl-3-oxosuccinate in the cytosol_0. 3-Isopropylmalate:NAD+ oxidoreductase (EC 1.1.1.85), encoded by Ochrobactrum_A_rhizosphaerae_MAG_01__testmultiplegenomes.RAST.CDS.2181.
- H+ + 2-isopropyl-3-oxosuccinate => CO2 + 4MOP in the cytosol_0. 2-Oxo-4-methyl-3-carboxypentanoate decarboxylation, encoded by unknown gene.
- 2,3-Dihydroxy-3-methylvalerate => H2O + 3MOP in the cytosol_0. 2 3 Dihydroxy 3 methylpentanoate hydro lyase (EC 4.2.1.9), encoded by Ochrobactrum_A_rhizosphaerae_MAG_01__testmultiplegenomes.RAST.CDS.1053.
- NADH + CO2 + 2-Oxobutyrate <=> NAD + D-erythro-3-Methylmalate in the cytosol_0. 2R 3S 3 methylmalate NAD plus oxidoreductase (EC 1.1.1.85), encoded by Ochrobactrum_A_rhizosphaerae_MAG_01__testmultiplegenomes.RAST.CDS.2181.
- NADP + 2,3-Dihydroxy-isovalerate <=> NADPH + H+ + 2-Oxo-3-hydroxyisovalerate in the cytosol_0. 2 3 Dihydroxy 3 methylbutanoate NADP plus oxidoreductase isomerizing (EC 1.1.1.86), encoded by Ochrobactrum_A_rhizosphaerae_MAG_01__testmultiplegenomes.RAST.CDS.3583.
- H2O + Pyruvate + Acetyl-CoA => CoA + H+ + D-Citramalate in the cytosol_0. rxn05109 (EC 2.3.1.182), encoded by Ochrobactrum_A_rhizosphaerae_MAG_01__testmultiplegenomes.RAST.CDS.3054.
- Pyruvate + H+ + 2-Oxobutyrate => CO2 + 2-Aceto-2-hydroxybutanoate in the cytosol_0. pyruvate 2 oxobutanoate acetaldehydetransferase decarboxylating (EC 2.2.1.6), encoded by (Ochrobactrum_A_rhizosphaerae_MAG_01__testmultiplegenomes.RAST.CDS.77 or Ochrobactrum_A_rhizosphaerae_MAG_01__testmultiplegenomes.RAST.CDS.3595 or Ochrobactrum_A_rhizosphaerae_MAG_01__testmultiplegenomes.RAST.CDS.78 or Ochrobactrum_A_rhizosphaerae_MAG_01__testmultiplegenomes.RAST.CDS.76) or Ochrobactrum_A_rhizosphaerae_MAG_01__testmultiplegenomes.RAST.CDS.3594.